One subsystem of Gut microbiome atlas model msp_0835, a genome-scale metabolic model of Clostridiales bacterium 41 21 two genomes (metagenomic species pangenome msp_0835): 3 reactions.
The model file names no subsystems; reactions are grouped by the subsystem or pathway that their identifiers have in BiGG, VMH, KEGG or MetaCyc, so a group may be only a fragment of its pathway.

1. rxn07804, EC 1.-.-.-
   2 NADPH + 2 H+ + Trinitrotoluene → H2O + 2 NADP + 4-Hydroxylamino-2,6-dinitrotoluene  (cytosol)

2. rxn07807, EC 1.-.-.-
   2 NADH + 2 H+ + Trinitrotoluene → H2O + 2 NAD + 4-Hydroxylamino-2,6-dinitrotoluene  (cytosol)

3. rxn07832, EC 1.-.-.-
   2 NADH + 2 H+ + Trinitrotoluene ⇌ H2O + 2 NAD + 2-Hydroxylamino-4,6-dinitrotoluene  (cytosol)

Subsystem: Nitrotoluene degradation